One subsystem of AGORA2 Streptococcus agalactiae GB00555, a genome-scale metabolic model of Streptococcus agalactiae GB00555, version 2.01: 10 reactions.

1. Cobinamide adenyltransferase, EC 2.5.1.17
   ATP + Cobinamide + H+ <-> Adenosyl cobinamide + triphosphate(5-)  (cytosol)

2. Adenosyl cobinamide kinase, EC 2.7.1.156
   Adenosyl cobinamide + ATP -> Adenosyl cobinamide phosphate + ADP + H+  (cytosol)

3. Adenosyl cobinamide phosphate guanyltransferase, EC 2.7.1.156
   Adenosyl cobinamide phosphate + GTP + H+ -> Adenosine-GDP-cobinamide + Diphosphate  (cytosol)

4. Adenosylcobalamin 5-phosphate synthase, EC 3.1.3.73
   Adenosine-GDP-cobinamide + N1-(alpha-D-ribosyl)-5,6-dimethylbenzimidazole -> Adenosylcobalamin + GMP + H+  (cytosol)

5. Oxygen Independent coproporphyrinogen-III oxidase, EC 1.3.99.22
   2 S-Adenosyl-L-methionine + Coproporphyrinogen III -> 2 CO2 + 2 5-Deoxyadenosine + 2 L-methionine + Protoporphyrinogen IX  (cytosol)

6. protoporphyrinogen oxidase (anaerobic), EC 1.3.3.4
   3 Fumarate + Protoporphyrinogen IX -> Protoporphyrin + 3 Succinate  (cytosol)

7. alpha-ribazole 5-phosphate phosphatase, EC 3.1.3.-
   N1-(5-Phospho-alpha-D-ribosyl)-5,6-dimethylbenzimidazole + H2O -> phosphate + N1-(alpha-D-ribosyl)-5,6-dimethylbenzimidazole  (cytosol)

8. uroporphyrinogen methyltransferase, EC 2.1.1.107
   2 S-Adenosyl-L-methionine + Uroporphyrinogen III -> 2 S-Adenosyl-L-homocysteine + dihydrosirohydrochlorin + H+  (cytosol)

9. sirohydrochlorin dehydrogenase (NAD), EC 1.3.1.76, 2.1.1.107
   dihydrosirohydrochlorin + NAD+ -> H+ + NADH + sirohydrochlorin  (cytosol)

10. sirohydrochlorin ferrochelatase, EC 2.1.1.107, 1.3.1.76, 4.99.1.4
   Fe2+ + sirohydrochlorin -> 3 H+ + Siroheme  (cytosol)

Subsystem: Vitamin B12 metabolism